A KEGG organism pathway
Organism: Devosia sp. I507 (Prokaryotes > Bacteria > Alphaproteobacteria > Devosia)
Projected from a reference pathway through KEGG orthologs, so not all of it need apply to this organism.

[Reactions]
dTDP-6-deoxy-beta-L-talose <=> dTDP-L-rhamnose (R10279, EC 5.1.3.25). Catalysed by dTDP-L-rhamnose 4-epimerase: C4375_05605.

Name of this pathway: Polyketide sugar unit biosynthesis - Devosia sp. I507
KEGG pathway dei00523
Class: Metabolism > Metabolism of terpenoids and polyketides
